Cardiolipin Biosynthesis CL(a-15:0/18:2(9Z,11Z)/18:2(9Z,11Z)/22:0) (SMP0702044)

Organism: Rattus norvegicus
Category: Metabolite Pathway / Metabolic
Propagated by homology from SMP0241959

Description
Cardiolipin (CL) is an important component of the inner mitochondrial membrane where it constitutes about 20% of the total lipid composition. It is essential for the optimal function of numerous enzymes that are involved in mitochondrial energy metabolism (Wikipedia). Cardiolipin biosynthesis occurs mainly in the mitochondria, but there also exists an alternative synthesis route for CDP-diacylglycerol that takes place in the endoplasmic reticulum. This second route may supplement this pathway. All membrane-localized enzymes are coloured dark green in the image. First, dihydroxyacetone phosphate (or glycerone phosphate) from glycolysis is used by the cytosolic enzyme glycerol-3-phosphate dehydrogenase [NAD(+)] to synthesize sn-glycerol 3-phosphate. Second, the mitochondrial outer membrane enzyme glycerol-3-phosphate acyltransferase esterifies an acyl-group to the sn-1 position of sn-glycerol 3-phosphate to form 1-acyl-sn-glycerol 3-phosphate (lysophosphatidic acid or LPA). Third, the enzyme 1-acyl-sn-glycerol-3-phosphate acyltransferase converts LPA into phosphatidic acid (PA or 1,2-diacyl-sn-glycerol 3-phosphate) by esterifying an acyl-group to the sn-2 position of the glycerol backbone. PA is then transferred to the inner mitochondrial membrane to continue cardiolipin synthesis. Fourth, magnesium-dependent phosphatidate cytidylyltransferase catalyzes the conversion of PA into CDP-diacylglycerol. Fifth, CDP-diacylglycerol--glycerol-3-phosphate 3-phosphatidyltransferase synthesizes phosphatidylglycerophosphate (PGP). Sixth, phosphatidylglycerophosphatase and protein-tyrosine phosphatase dephosphorylates PGP to form phosphatidylglycerol (PG). Last, cardiolipin synthase catalyzes the synthesis of cardiolipin by transferring a phosphatidyl group from a second CDP-diacylglycerol to PG. It requires a divalent metal cation cofactor.

References
PMID 15057822, PMID 22673903, PMID 15489334, PMID 15632090